D-Galacturonate Utilization in Streptococcus pyogenes MGAS10270
Subsystem of Streptococcus_pyogenes_MGAS10270_SEED_model (yw595/SEED), a genome-scale metabolic model of Streptococcus pyogenes MGAS10270. It holds 5 reactions and 5 genes.
The model file names no subsystems; reactions are grouped by the subsystem or pathway that their identifiers have in BiGG, VMH, KEGG or MetaCyc, so a group may be only a fragment of its pathway.

1. D-Mannonate:NAD+ 5-oxidoreductase (rxn01775), EC 1.1.1.57
   NAD + D-Mannonate <=> NADH + H+ + D-Fructuronate  (cytosol)
   Genes: peg.1169

2. D-Glucuronate ketol-isomerase (rxn01080), EC 5.3.1.12
   Glucuronate <=> D-Fructuronate  (cytosol)
   Genes: peg.1171

3. D-Galacturonate ketol-isomerase (rxn01457), EC 5.3.1.12
   D-Galacturonate <=> D-Tagaturonate  (cytosol)
   Genes: peg.1171

4. D-mannonate hydro-lyase (rxn03885), EC 4.2.1.8
   D-Mannonate => H2O + 2-keto-3-deoxygluconate  (cytosol)
   Genes: peg.1170

5. ATP:2-dehydro-3-deoxy-D-gluconate 6-phosphotransferase (rxn01123), EC 2.7.1.178, 2.7.1.45
   ATP + 2-keto-3-deoxygluconate <=> ADP + 2-Keto-3-deoxy-6-phosphogluconate  (cytosol)
   Genes: (peg.1175) or (peg.521)